One subsystem of FNEB6-bin-1 (celawson87/reverseEcology), a genome-scale metabolic model of an organism or community that the file does not name: 10 reactions and 6 genes.
The model file names no subsystems; reactions are grouped by the subsystem or pathway that their identifiers have in BiGG, VMH, KEGG or MetaCyc, so a group may be only a fragment of its pathway.

1. acetyl CoA 3 methyl 2 oxobutanoate C acetyltransferase thioester hydrolysing carboxymethyl forming, EC 2.3.3.13, 4.1.3.12
   H2O + Acetyl-CoA + 3-Methyl-2-oxobutanoate => CoA + H+ + 2-Isopropylmalate  (cytosol)
   Genes: FNEB6-bin-1_CDS_2762

2. 2-Isopropylmalate hydro-lyase, EC 4.2.1.33
   2-Isopropylmalate <=> H2O + 2-Isopropylmaleate  (cytosol)
   Genes: FNEB6-bin-1_CDS_3021 or FNEB6-bin-1_CDS_3022 or (FNEB6-bin-1_CDS_3021 and FNEB6-bin-1_CDS_3022)

3. 3-Isopropylmalate hydro-lyase, EC 4.2.1.33
   3-Isopropylmalate <=> H2O + 2-Isopropylmaleate  (cytosol)
   Genes: FNEB6-bin-1_CDS_3021 or FNEB6-bin-1_CDS_3022 or (FNEB6-bin-1_CDS_3021 and FNEB6-bin-1_CDS_3022)

4. (S)-2-Aceto-2-hydroxybutanoate:NADP+ oxidoreductase (isomerizing), EC 1.1.1.86, 5.4.99.3
   2-Aceto-2-hydroxybutanoate <=> (R)-3-Hydroxy-3-methyl-2-oxopentanoate  (cytosol)
   Genes: FNEB6-bin-1_CDS_2500 or FNEB6-bin-1_CDS_2500

5. 2 3 Dihydroxy 3 methylpentanoate NADP oxidoreductase isomerizing, EC 1.1.1.86
   NADP + 2,3-Dihydroxy-3-methylvalerate <=> NADPH + H+ + (R)-3-Hydroxy-3-methyl-2-oxopentanoate  (cytosol)
   Genes: FNEB6-bin-1_CDS_2500 or FNEB6-bin-1_CDS_2500

6. 3-Isopropylmalate:NAD+ oxidoreductase, EC 1.1.1.85
   NAD + 3-Isopropylmalate <=> NADH + H+ + 2-isopropyl-3-oxosuccinate  (cytosol)
   Genes: FNEB6-bin-1_CDS_2498 or FNEB6-bin-1_CDS_2498

7. 2-Oxo-4-methyl-3-carboxypentanoate decarboxylation
   H+ + 2-isopropyl-3-oxosuccinate => CO2 + 4MOP  (cytosol)
   Genes: FNEB6-bin-1_CDS_2498

8. 2 3 Dihydroxy 3 methylpentanoate hydro lyase, EC 4.2.1.9
   2,3-Dihydroxy-3-methylvalerate => H2O + 3MOP  (cytosol)
   Genes: FNEB6-bin-1_CDS_2503

9. 2R 3S 3 methylmalate NAD oxidoreductase, EC 1.1.1.85
   NADH + CO2 + 2-Oxobutyrate <=> NAD + D-erythro-3-Methylmalate  (cytosol)
   Genes: FNEB6-bin-1_CDS_2498

10. 2 3 Dihydroxy 3 methylbutanoate NADP oxidoreductase isomerizing, EC 1.1.1.86
   NADP + 2,3-Dihydroxy-isovalerate <=> NADPH + H+ + 2-Oxo-3-hydroxyisovalerate  (cytosol)
   Genes: FNEB6-bin-1_CDS_2500 or FNEB6-bin-1_CDS_2500

Subsystem: Valine, leucine and isoleucine biosynthesis